Generated by homology with MetaCyc database (JunGeng/Microbiota-D3): heterolactic fermentation
Organism: Eshraghiella crossota DSM 2876
9 reactions and 9 genes.

- ATP + D-Glucose -> ADP + D-glucose-6-phosphate + H+ in the system. glucokinase;alpha-D-glucopyranose 6-kinase;ATP:D-glucose 6-phosphotransferase;hexokinase (EC 2.7.1.1, 2.7.1.2), encoded by NQ527_RS02670 [WP_005604384.1].
- D-glucose-6-phosphate <-> beta-D-fructofuranose 6-phosphate in the system. phosphohexose isomerase;phosphoglucose isomerase;glucose-6-phosphate isomerase;Glucose-6-phosphate isomerase;glucose 6-phosphate isomerase (EC 5.3.1.9), encoded by NQ527_RS00285 [WP_005604654.1].
- D-glyceraldehyde 3-phosphate + NAD+ + phosphate <-> 3-phospho-D-glyceroyl-phosphate + NADH + H+ in the system. glyceraldehyde-3-phosphate dehydrogenase;NAD-dependent glyceraldehyde-3-phosphate dehydrogenase;NAD+-dependent glyceraldehyde-3-phosphate dehydrogenase;glyceraldehyde 3-phosphate dehydrogenase (EC 1.2.1.12), encoded by gap [WP_005603156.1].
- ATP + 3-phospho-D-glycerate <-> ADP + 3-phospho-D-glyceroyl-phosphate in the system. phosphoglycerate kinase;3-phosphoglycerate kinase (EC 2.7.2.3), encoded by NQ527_RS06075 [WP_040332039.1].
- 2-phospho-D-glycerate <-> phosphoenolpyruvate + H2O in the system. enolase;phosphoglycerate enolase;phosphopyruvate hydratase (EC 4.2.1.11), encoded by eno [WP_005602514.1].
- ADP + phosphoenolpyruvate + H+ -> ATP + pyruvate in the system. pyruvate kinase (EC 2.7.1.40), encoded by pyk [WP_005603875.1] or pyk [WP_040331533.1].
- NADH + H+ + pyruvate -> (R)-lactate + NAD+ in the system. D-lactate dehydrogenase (EC 1.1.1.28), encoded by NQ527_RS11740 [WP_005601529.1].
- D-ribulose 5-phosphate <-> D-xylulose 5-phosphate in the system. ribulose-phosphate 3-epimerase;ribulose phosphate 3-epimerase;pentose-5-phosphate 3-epimerase (EC 5.1.3.1), encoded by rpe [WP_005601086.1].
- acetyl-CoA + phosphate <-> acetyl phosphate + CoA in the system. phosphate acetyltransferase;phosphotransacetylase (EC 2.3.1.8), encoded by pta [WP_005600613.1].

Genes: NQ527_RS02670, gap, NQ527_RS11740, eno, rpe, NQ527_RS06075, pta, NQ527_RS00285, pyk